One subsystem of KBase model GCF_000007265.1, a genome-scale metabolic model of Streptococcus agalactiae 2603V/R: 5 reactions and 3 genes.
The model file names no subsystems; reactions are grouped by the subsystem or pathway that their identifiers have in BiGG, VMH, KEGG or MetaCyc, so a group may be only a fragment of its pathway.

reaction | equation | compartment | EC | gene rule | PMID
ATP:alpha-D-glucose-1-phosphate adenylyltransferase | ATP + Glucose-1-phosphate ⇌ PPi + ADPglucose | cytosol | 2.7.7.27 | SAG0854 | -
alpha,alpha-Trehalose-6-phosphate phosphoglucohydrolase | H2O + Trehalose 6-phosphate ⇌ D-Glucose + D-glucose-6-phosphate | cytosol | 3.2.1.122, 3.2.1.93 | SAG0193 | -
Amylomaltase (maltotetraose) | Maltose + Maltotetraose ⇌ D-Glucose + Maltopentaose | cytosol | 2.4.1.25, 2.4.1.8, 3.2.1.20 | SAG1439 | -
Amylomaltase (maltopentaose) | Maltose + Maltopentaose ⇌ D-Glucose + Maltohexaose | cytosol | 2.4.1.25, 2.4.1.8, 3.2.1.20 | SAG1439 | -
Amylomaltase (maltotriose) | Maltose + Amylotriose ⇌ D-Glucose + Maltotetraose | cytosol | 2.4.1.25, 2.4.1.8, 3.2.1.20 | SAG1439 | -

Genes: SAG1439, SAG0854, SAG0193

Subsystem: Starch and sucrose metabolism